Murein Recycling in an organism or community that the file does not name
Subsystem of SRR9274987.asm1 (Gibbons-Lab/2021_microbiome_course_data), a genome-scale metabolic model of an organism or community that the file does not name. It holds 22 reactions and 10 genes.
The model file names no subsystems; reactions are grouped by the subsystem or pathway that their identifiers have in BiGG, VMH, KEGG or MetaCyc, so a group may be only a fragment of its pathway.

- D-Alanyl-D-alanine + H2O -> 2 D-Alanine in the cytosol. D-alanine-D-alanine dipeptidase (EC 3.4.13.22), encoded by k141_25_73.
- L-alanine-L-glutamate + H2O -> L-Alanine + L-Glutamate in the cytosol. L-alanyl-gamma-L-glutamate peptidase (EC 3.4.13.18), no gene assigned.
- H2O + Two disacharide linked murein units, tripeptide crosslinked tetrapeptide (A2pm->D-ala) (middle of chain) -> Two linked disacharide tetrapeptide and tripeptide murein units (uncrosslinked, middle of chain) in the periplasm. Murein D,D-endopeptidase (murein3px4p) (periplasm), no gene assigned.
- Two linked disacharide tetrapeptide and tripeptide murein units (uncrosslinked, middle of chain) -> N-Acetyl-D-glucosamine(anhydrous)N-Acetylmuramyl-tripeptide + N-Acetyl-D-glucosamine(anhydrous)N-Acetylmuramyl-tetrapeptide in the periplasm. Murein lytic transglycosylase (murein4p3p) (periplasm), no gene assigned.
- N-Acetyl-D-glucosamine(anhydrous)N-Acetylmuramyl-tripeptide + H2O -> L-alanine-D-glutamate-meso-2,6-diaminoheptanedioate + N-Acetyl-D-glucosamine(anhydrous)N-Acetylmuramic acid in the periplasm. N-Acetyl-D-glucosamine(anhydrous)N-Acetylmuramyl-tripeptide amidase (periplasm), no gene assigned.
- L-alanine-D-glutamate-meso-2,6-diaminoheptanedioate [periplasm] + ATP [cytosol] + H2O [cytosol] -> L-alanine-D-glutamate-meso-2,6-diaminoheptanedioate [cytosol] + ADP [cytosol] + H+ [cytosol] + Phosphate [cytosol]. Tripeptide (LalaDgluMdap) transport via ABC system (periplasm), encoded by k141_52_63 or (k141_37_2 and k141_37_5 and k141_37_6) or (k141_37_2 and k141_37_5 and k141_66_5) or (k141_37_5 and k141_52_23 and k141_66_5) or (k141_37_2 and k141_37_5 and k141_52_63 and k141_66_5) or (k141_52_23 and k141_52_25 and k141_52_63 and k141_66_5).
- L-alanine-D-glutamate-meso-2,6-diaminoheptanedioate + ATP + UDP-N-acetylmuramate -> ADP + H+ + Phosphate + UDP-N-acetylmuramoyl-L-alanyl-D-gamma-glutamyl-meso-2,6-diaminopimelate in the cytosol. UDP-N-acetylmuramate:L-alanyl-gamma-D-glutamyl-meso-diaminopimelate ligase, encoded by k141_2_7.
- N-Acetyl-D-glucosamine(anhydrous)N-Acetylmuramic acid [periplasm] + H+ [periplasm] -> N-Acetyl-D-glucosamine(anhydrous)N-Acetylmuramic acid [cytosol] + H+ [cytosol]. GlcNAc-anhMurNAc transport in via proton symport (periplasm), no gene assigned.
- N-Acetyl-D-glucosamine(anhydrous)N-Acetylmuramic acid + H2O -> N-Acetyl-D-glucosamine + 1,6-anhydrous-N-Acetylmuramate in the cytosol. N-Acetyl-D-glucosamine(anhydrous)N-Acetylmuramyl beta -1,4-N-acetylglucosaminidase, encoded by k141_52_83.
- N-Acetyl-D-glucosamine + ATP -> N-Acetyl-D-glucosamine 6-phosphate + ADP + H+ in the cytosol. N-acetylglucosamine kinase (EC 2.7.1.59), no gene assigned.
- 1,6-anhydrous-N-Acetylmuramate + ATP + H2O -> N-acetylmuramate 6-phosphate + ADP + H+ in the cytosol. 1,6-anhydrous-N-Acetylmuramate kinase, no gene assigned.
- N-Acetyl-D-glucosamine(anhydrous)N-Acetylmuramyl-tripeptide [periplasm] + H+ [periplasm] -> N-Acetyl-D-glucosamine(anhydrous)N-Acetylmuramyl-tripeptide [cytosol] + H+ [cytosol]. GlcNAc-anhMurNAc tripeptide transport in via proton symport (periplasm), no gene assigned.
- N-Acetyl-D-glucosamine(anhydrous)N-Acetylmuramyl-tripeptide + H2O -> N-Acetyl-D-glucosamine + 1,6-anhydrous-N-Acetylmuramyl-tripeptide in the cytosol. N-Acetyl-D-glucosamine(anhydrous)N-Acetylmuramyl-tripeptide beta -1,4-N-acetylglucosaminidase, encoded by k141_52_83.
- 1,6-anhydrous-N-Acetylmuramyl-tripeptide + H2O -> L-alanine-D-glutamate-meso-2,6-diaminoheptanedioate + 1,6-anhydrous-N-Acetylmuramate in the cytosol. Anhydrous-N-Acetylmuramyl-tripeptide amidase, no gene assigned.
- N-Acetyl-D-glucosamine(anhydrous)N-Acetylmuramyl-tetrapeptide + H2O -> L-alanine-D-glutamate-meso-2,6-diaminoheptanedioate-D-alanine + N-Acetyl-D-glucosamine(anhydrous)N-Acetylmuramic acid in the periplasm. N-Acetyl-D-glucosamine(anhydrous)N-Acetylmuramyl-tetrapeptide amidase (periplasm), no gene assigned.
- L-alanine-D-glutamate-meso-2,6-diaminoheptanedioate-D-alanine [periplasm] + ATP [cytosol] + H2O [cytosol] -> L-alanine-D-glutamate-meso-2,6-diaminoheptanedioate-D-alanine [cytosol] + ADP [cytosol] + H+ [cytosol] + Phosphate [cytosol]. Tetrapeptide (LalaDgluMdapDala) transport via ABC system (periplasm), encoded by k141_52_63 or (k141_37_5 and k141_52_23) or (k141_37_2 and k141_37_5 and k141_37_6) or (k141_37_2 and k141_37_5 and k141_37_6 and k141_52_63) or (k141_37_6 and k141_52_23 and k141_52_25 and k141_52_63).
- L-alanine-D-glutamate-meso-2,6-diaminoheptanedioate-D-alanine + ATP + UDP-N-acetylmuramate -> ADP + H+ + Phosphate + UDP-N-acetylmuramoyl-L-alanyl-D-gamma-glutamyl-meso-2,6-diaminopimelate-D-alanine in the cytosol. UDP-N-acetylmuramate:L-alanyl-gamma-D-glutamyl-meso-diaminopimelate-D-alanine ligase, encoded by k141_2_7.
- H2O + UDP-N-acetylmuramoyl-L-alanyl-D-gamma-glutamyl-meso-2,6-diaminopimelate-D-alanine -> D-Alanine + UDP-N-acetylmuramoyl-L-alanyl-D-gamma-glutamyl-meso-2,6-diaminopimelate in the cytosol. UDP-N-acetylmuramoyl-L-alanyl-D-gamma-glutamyl-meso-2,6-diaminopimelate-D-alanine L,D-carboxypeptidase, no gene assigned.
- N-Acetyl-D-glucosamine(anhydrous)N-Acetylmuramyl-tetrapeptide [periplasm] + H+ [periplasm] -> N-Acetyl-D-glucosamine(anhydrous)N-Acetylmuramyl-tetrapeptide [cytosol] + H+ [cytosol]. GlcNAc-anhMurNAc tetrapeptide transport in via proton symport (periplasm), no gene assigned.
- N-Acetyl-D-glucosamine(anhydrous)N-Acetylmuramyl-tetrapeptide + H2O -> N-Acetyl-D-glucosamine + 1,6-anhydrous-N-Acetylmuramyl-tetrapeptide in the cytosol. N-Acetyl-D-glucosamine(anhydrous)N-Acetylmuramyl-tetrapeptide beta -1,4-N-acetylglucosaminidase, encoded by k141_52_83.
- 1,6-anhydrous-N-Acetylmuramyl-tetrapeptide + H2O -> L-alanine-D-glutamate-meso-2,6-diaminoheptanedioate-D-alanine + 1,6-anhydrous-N-Acetylmuramate in the cytosol. Anhydrous-N-Acetylmuramyl-tetrapeptide amidase, no gene assigned.
- H2O + Two disacharide linked murein units, pentapeptide corsslinked tripeptide (A2pm->A2pm) (middle of chain) -> Two linked disacharide pentapeptide and tripeptide murein units (uncrosslinked, middle of chain) in the periplasm. Murein L,D-endopeptidase (murein5px3p) (periplasm), no gene assigned.